NfL1_transposed_filled_constrained (YahyaFarooqi/AntiGEM): Membrane Lipid Metabolism
Organism: Bacillus subtilis subsp. subtilis str. 168
17 reactions and 10 genes.
The model file names no subsystems; reactions are grouped by the subsystem or pathway that their identifiers have in BiGG, VMH, KEGG or MetaCyc, so a group may be only a fragment of its pathway.

- Acetyl-CoA + Butanoyl-CoA → 3-Oxohexanoyl-CoA + CoA in the cytosol. Acetyl-CoA C-acyltransferase (butanoyl-CoA) (r) (EC 2.3.1.9, 2.3.1.16), encoded by fadA.
- 3-Oxohexanoyl-CoA + H+ + NADH → (S)-3-Hydroxyhexanoyl-CoA + NAD+ in the cytosol. 3-hydroxyacyl-CoA dehydrogenase (3-oxohexanoyl-CoA) (EC 1.1.1.35, 1.1.1.211), encoded by fadN.
- (S)-3-Hydroxyhexanoyl-CoA → H2O + Trans-Hex-2-enoyl-CoA in the cytosol. 3-hydroxyacyl-CoA dehydratase (3-hydroxyhexanoyl-CoA) (EC 4.2.1.17, 4.2.1.74), encoded by fadB or ldeF.
- Acetyl-CoA + Hexanoyl-CoA (n-C6:0CoA) → 3-Oxooctanoyl-CoA + CoA in the cytosol. Acetyl-CoA C-acyltransferase (hexanoyl-CoA) (r) (EC 2.3.1.9), encoded by fadA.
- 3-Oxooctanoyl-CoA + H+ + NADH → (S)-3-Hydroxyoctanoyl-CoA + NAD+ in the cytosol. 3-hydroxyacyl-CoA dehydrogenase (3-oxooctanoyl-CoA) (EC 1.1.1.35, 1.1.1.211), encoded by fadN.
- (S)-3-Hydroxyoctanoyl-CoA → H2O + Trans-Oct-2-enoyl-CoA in the cytosol. 3-hydroxyacyl-CoA dehydratase (3-hydroxyoctanoyl-CoA) (EC 4.2.1.17, 4.2.1.74), encoded by ldeF or fadB.
- Acetyl-CoA + Octanoyl-CoA (n-C8:0CoA) → 3-Oxodecanoyl-CoA + CoA in the cytosol. Acetyl-CoA C-acyltransferase (octanoyl-CoA) (r) (EC 2.3.1.9, 2.3.1.16), encoded by fadA.
- 3-Oxodecanoyl-CoA + H+ + NADH → (S)-3-Hydroxydecanoyl-CoA + NAD+ in the cytosol. 3-hydroxyacyl-CoA dehydrogenase (3-oxodecanoyl-CoA) (EC 1.1.1.35, 1.1.1.211), encoded by fadN.
- (S)-3-Hydroxydecanoyl-CoA → Trans-Dec-2-enoyl-CoA + H2O in the cytosol. 3-hydroxyacyl-CoA dehydratase (3-hydroxydecanoyl-CoA) (EC 4.2.1.17, 4.2.1.74), encoded by ldeF or fadB.
- Acetyl-CoA + Tetradecanoyl-CoA (n-C14:0CoA) → 3-Oxohexadecanoyl-CoA + CoA in the cytosol. Acetyl-CoA C-acyltransferase (tetradecanoyl-CoA) (r) (EC 2.3.1.9, 2.3.1.16, 2.3.1.155), encoded by fadA.
- 3-Oxohexadecanoyl-CoA + H+ + NADH → (S)-3-Hydroxyhexadecanoyl-CoA + NAD+ in the cytosol. 3-hydroxyacyl-CoA dehydrogenase (3-oxohexadecanoyl-CoA) (EC 1.1.1.35, 1.1.1.211), encoded by fadN.
- (S)-3-Hydroxyhexadecanoyl-CoA → H2O + Trans-Hexadec-2-enoyl-CoA in the cytosol. 3-hydroxyacyl-CoA dehydratase (3-hydroxyhexadecanoyl-CoA) (EC 4.2.1.17, 4.2.1.74), encoded by ldeF or fadB.
- 2 Acetyl-CoA → Acetoacetyl-CoA + CoA in the cytosol. Acetyl-CoA C-acetyltransferase (EC 2.3.1.9), encoded by mmgA.
- Acetyl-CoA + ATP + Bicarbonate → ADP + H+ + Malonyl CoA + Phosphate in the cytosol. Acetyl-CoA carboxylase (EC 6.4.1.2), encoded by accA and accD and accB and accC and birA.
- 3-Oxododecanoyl-CoA + H+ + NADH → (S)-3-Hydroxydodecanoyl-CoA + NAD+ in the cytosol. 3-hydroxyacyl-CoA dehydrogenase (3-oxododecanoyl-CoA) (EC 1.1.1.35, 1.1.1.211), encoded by fadN.
- 3-Oxotetradecanoyl-CoA + H+ + NADH → (S)-3-Hydroxytetradecanoyl-CoA + NAD+ in the cytosol. 3-hydroxyacyl-CoA dehydrogenase (3-oxotetradecanoyl-CoA) (EC 1.1.1.35, 1.1.1.211), encoded by fadN.
- (S)-3-Hydroxytetradecanoyl-CoA → H2O + Trans-Tetradec-2-enoyl-CoA in the cytosol. 3-hydroxyacyl-CoA dehydratase (3-hydroxytetradecanoyl-CoA) (EC 4.2.1.17, 4.2.1.74), encoded by ldeF or fadB.

Genes: fadA, mmgA, accA, accD, accB, accC, birA, fadN, fadB, ldeF